One subsystem of GCF_009874135.1 (pascalaldo/bigg_models_data), a genome-scale metabolic model of an organism or community that the file does not name: 22 reactions and 31 genes.
The model file names no subsystems; reactions are grouped by the subsystem or pathway that their identifiers have in BiGG, VMH, KEGG or MetaCyc, so a group may be only a fragment of its pathway.

1. Adenylosuccinate synthase, EC 6.3.4.4
   L-Aspartate + GTP + IMP -> N6-(1,2-Dicarboxyethyl)-AMP + GDP + 2 H+ + Phosphate  (cytosol)
   Genes: CLOINNGCF_009874135_10460

2. Adenylsuccinate lyase, EC 4.3.2.2
   N6-(1,2-Dicarboxyethyl)-AMP <-> AMP + Fumarate  (cytosol)
   Genes: CLOINNGCF_009874135_10480

3. Adenylosuccinate lyase, EC 4.3.2.2
   (S)-2-[5-Amino-1-(5-phospho-D-ribosyl)imidazole-4-carboxamido]succinate <-> 5-Amino-1-(5-Phospho-D-ribosyl)imidazole-4-carboxamide + Fumarate  (cytosol)
   Genes: CLOINNGCF_009874135_10480

4. Phosphoribosylaminoimidazolecarboxamide formyltransferase, EC 2.1.2.3
   10-Formyltetrahydrofolate + 5-Amino-1-(5-Phospho-D-ribosyl)imidazole-4-carboxamide <-> 5-Formamido-1-(5-phospho-D-ribosyl)imidazole-4-carboxamide + 5,6,7,8-Tetrahydrofolate  (cytosol)
   Genes: CLOINNGCF_009874135_09070

5. IMP cyclohydrolase, EC 2.1.2.3, 3.5.4.10
   H2O + IMP <-> 5-Formamido-1-(5-phospho-D-ribosyl)imidazole-4-carboxamide  (cytosol)
   Genes: CLOINNGCF_009874135_09070

6. Phosphoribosylglycinamide formyltransferase, EC 2.1.2.2
   10-Formyltetrahydrofolate + N1-(5-Phospho-D-ribosyl)glycinamide <-> N2-Formyl-N1-(5-phospho-D-ribosyl)glycinamide + H+ + 5,6,7,8-Tetrahydrofolate  (cytosol)
   Genes: CLOINNGCF_009874135_09075

7. Phosphoribosylformylglycinamidine synthase, EC 6.3.5.3
   ATP + N2-Formyl-N1-(5-phospho-D-ribosyl)glycinamide + L-Glutamine + H2O -> ADP + 2-(Formamido)-N1-(5-phospho-D-ribosyl)acetamidine + L-Glutamate + 2 H+ + Phosphate  (cytosol)
   Genes: CLOINNGCF_009874135_09090

8. Aspartate carbamoyltransferase, EC 2.1.3.2
   L-Aspartate + Carbamoyl phosphate -> N-Carbamoyl-L-aspartate + H+ + Phosphate  (cytosol)
   Genes: CLOINNGCF_009874135_21710 or CLOINNGCF_009874135_22060

9. Dihydroorotase, EC 3.5.2.3
   (S)-Dihydroorotate + H2O <-> N-Carbamoyl-L-aspartate + H+  (cytosol)
   Genes: CLOINNGCF_009874135_17380 or CLOINNGCF_009874135_21710 or CLOINNGCF_009874135_22055

10. CTP synthase (glutamine), EC 6.3.4.2
   ATP + L-Glutamine + H2O + UTP -> ADP + CTP + L-Glutamate + 2 H+ + Phosphate  (cytosol)
   Genes: CLOINNGCF_009874135_10475

11. Dihydroorotic acid (menaquinone-8)
   (S)-Dihydroorotate + Menaquinone 8 -> Menaquinol 8 + Orotate  (cytosol)
   Genes: CLOINNGCF_009874135_13815

12. Orotate phosphoribosyltransferase, EC 2.4.2.10
   Orotidine 5'-phosphate + Diphosphate <-> Orotate + 5-Phospho-alpha-D-ribose 1-diphosphate  (cytosol)
   Genes: CLOINNGCF_009874135_22025

13. Glutamine phosphoribosyldiphosphate amidotransferase, EC 2.4.2.14
   L-Glutamine + H2O + 5-Phospho-alpha-D-ribose 1-diphosphate -> L-Glutamate + Diphosphate + 5-Phospho-beta-D-ribosylamine  (cytosol)
   Genes: CLOINNGCF_009874135_02375 or CLOINNGCF_009874135_12990

14. Phosphoribosylglycinamide synthase, EC 6.3.4.13
   ATP + Glycine + 5-Phospho-beta-D-ribosylamine <-> ADP + N1-(5-Phospho-D-ribosyl)glycinamide + H+ + Phosphate  (cytosol)
   Genes: CLOINNGCF_009874135_03240 or CLOINNGCF_009874135_11005

15. GAR transformylase-T, EC 2.1.2.-
   ATP + Formate + N1-(5-Phospho-D-ribosyl)glycinamide -> ADP + N2-Formyl-N1-(5-phospho-D-ribosyl)glycinamide + H+ + Phosphate  (cytosol)
   Genes: CLOINNGCF_009874135_21710

16. Dihydoorotic acid dehydrogenase  irreversible, EC 1.3.99.11
   (S)-Dihydroorotate + O2 -> Hydrogen peroxide + Orotate  (cytosol)
   Genes: CLOINNGCF_009874135_22035 and CLOINNGCF_009874135_22040

17. IMP dehydrogenase, EC 1.1.1.205
   H2O + IMP + Nicotinamide adenine dinucleotide -> H+ + Nicotinamide adenine dinucleotide - reduced + Xanthosine 5'-phosphate  (cytosol)
   Genes: CLOINNGCF_009874135_01560 or CLOINNGCF_009874135_16400

18. GMP synthase, EC 6.3.5.2
   ATP + L-Glutamine + H2O + Xanthosine 5'-phosphate -> AMP + L-Glutamate + GMP + 2 H+ + Diphosphate  (cytosol)
   Genes: CLOINNGCF_009874135_16215 or CLOINNGCF_009874135_18725

19. Guanylate kinase  GMPdATP, EC 2.7.4.8
   DATP + GMP <-> DADP + GDP  (cytosol)
   Genes: CLOINNGCF_009874135_06460

20. Orotidine-5'-phosphate decarboxylase, EC 4.1.1.23
   H+ + Orotidine 5'-phosphate -> CO2 + UMP  (cytosol)
   Genes: CLOINNGCF_009874135_22030

21. Phosphoribosylaminoimidazolesuccinocarboxamide synthase, EC 6.3.2.6
   5-amino-1-(5-phospho-D-ribosyl)imidazole-4-carboxylate + L-Aspartate + ATP -> (S)-2-[5-Amino-1-(5-phospho-D-ribosyl)imidazole-4-carboxamido]succinate + ADP + H+ + Phosphate  (cytosol)
   Genes: CLOINNGCF_009874135_10485

22. YUMP synthetase
   Alpha-D-Ribose 5-phosphate + Uracil <-> H2O + Pseudouridine 5 phosphate  (cytosol)
   Genes: CLOINNGCF_009874135_00810 or CLOINNGCF_009874135_10360 or (CLOINNGCF_009874135_10360 and CLOINNGCF_009874135_19475) or (CLOINNGCF_009874135_00065 and CLOINNGCF_009874135_13570 and CLOINNGCF_009874135_16010)

Genes: CLOINNGCF_009874135_10480, CLOINNGCF_009874135_10460, CLOINNGCF_009874135_09070, CLOINNGCF_009874135_21710, CLOINNGCF_009874135_22060, CLOINNGCF_009874135_10475, CLOINNGCF_009874135_13815, CLOINNGCF_009874135_22035, CLOINNGCF_009874135_22040, CLOINNGCF_009874135_17380, CLOINNGCF_009874135_22055, CLOINNGCF_009874135_09075, CLOINNGCF_009874135_06460, CLOINNGCF_009874135_02375, CLOINNGCF_009874135_12990, CLOINNGCF_009874135_16215, CLOINNGCF_009874135_18725, CLOINNGCF_009874135_01560, CLOINNGCF_009874135_16400, CLOINNGCF_009874135_22030, CLOINNGCF_009874135_22025, CLOINNGCF_009874135_03240, CLOINNGCF_009874135_11005, CLOINNGCF_009874135_10485, CLOINNGCF_009874135_09090, CLOINNGCF_009874135_00810, CLOINNGCF_009874135_10360, CLOINNGCF_009874135_19475, CLOINNGCF_009874135_00065, CLOINNGCF_009874135_13570, CLOINNGCF_009874135_16010

Subsystem: Purine and Pyrimidine Biosynthesis